# Cardiolipin Biosynthesis CL(18:2(9Z,12Z)/18:0/22:5(7Z,10Z,13Z,16Z,19Z)/22:6(4Z,7Z,10Z,13Z,16Z,19Z)) (SMP0657264)

Organism: Rattus norvegicus
Category: Metabolite Pathway / Metabolic

## Summary
Cardiolipin (CL) is an important component of the inner mitochondrial membrane where it constitutes about 20% of the total lipid composition. It is essential for the optimal function of numerous enzymes that are involved in mitochondrial energy metabolism (Wikipedia). Cardiolipin biosynthesis occurs mainly in the mitochondria, but there also exists an alternative synthesis route for CDP-diacylglycerol that takes place in the endoplasmic reticulum. This second route may supplement this pathway. All membrane-localized enzymes are coloured dark green in the image. First, dihydroxyacetone phosphate (or glycerone phosphate) from glycolysis is used by the cytosolic enzyme glycerol-3-phosphate dehydrogenase [NAD(+)] to synthesize sn-glycerol 3-phosphate. Second, the mitochondrial outer membrane enzyme glycerol-3-phosphate acyltransferase esterifies an acyl-group to the sn-1 position of sn-glycerol 3-phosphate to form 1-acyl-sn-glycerol 3-phosphate (lysophosphatidic acid or LPA). Third, the enzyme 1-acyl-sn-glycerol-3-phosphate acyltransferase converts LPA into phosphatidic acid (PA or 1,2-diacyl-sn-glycerol 3-phosphate) by esterifying an acyl-group to the sn-2 position of the glycerol backbone. PA is then transferred to the inner mitochondrial membrane to continue cardiolipin synthesis. Fourth, magnesium-dependent phosphatidate cytidylyltransferase catalyzes the conversion of PA into CDP-diacylglycerol. Fifth, CDP-diacylglycerol--glycerol-3-phosphate 3-phosphatidyltransferase synthesizes phosphatidylglycerophosphate (PGP). Sixth, phosphatidylglycerophosphatase and protein-tyrosine phosphatase dephosphorylates PGP to form phosphatidylglycerol (PG). Last, cardiolipin synthase catalyzes the synthesis of cardiolipin by transferring a phosphatidyl group from a second CDP-diacylglycerol to PG. It requires a divalent metal cation cofactor.

## References
PMID 15057822, PMID 22673903, PMID 15489334, PMID 15632090